Biosynthesis of siderophore group nonribosomal peptides - Yersinia enterocolitica (type O:5) YE53/03
KEGG pathway yee01053
Organism: Yersinia enterocolitica (type O:5) YE53/03 (Prokaryotes > Bacteria > Enterobacteria > Yersinia)
Projected from a reference pathway through KEGG orthologs, so not all of it need apply to this organism.
Class: Metabolism > Metabolism of terpenoids and polyketides

## Reactions
- Chorismate <=> Isochorismate (R01717, EC 5.4.4.2). Catalysed by menaquinone-specific isochorismate synthase: menF (YE5303_11581).
- 2,3-Dihydroxybenzoate => Enterochelin. 6 ATP + 3 2,3-Dihydroxybenzoate + 3 L-Serine <=> Enterochelin + 6 AMP + 6 Diphosphate (R07644, EC 6.3.2.14). Catalysed by enterobactin synthetase component D / holo-[acyl-carrier protein] synthase: YE5303_24081.
